GCF_020709465.1 (pascalaldo/bigg_models_data): Transport, ABC system
Organism: an organism or community that the file does not name
8 reactions and 3 genes.
The model file names no subsystems; reactions are grouped by the subsystem or pathway that their identifiers have in BiGG, VMH, KEGG or MetaCyc, so a group may be only a fragment of its pathway.

1. L Alaninylglutamate  LalaLglu  transport via ABC system  periplasm
   L-alanine-L-glutamate [periplasm] + ATP [cytosol] + H2O [cytosol] => L-alanine-L-glutamate [cytosol] + ADP [cytosol] + H+ [cytosol] + Phosphate [cytosol]
   Genes: CLOINNGCF_020709465_13880 or (CLOINNGCF_020709465_13875 and CLOINNGCF_020709465_13880)

2. Beta alanyl L alanine transport via ABC system  periplasm
   ATP [cytosol] + Beta alanylL alanine [periplasm] + H2O [cytosol] => ADP [cytosol] + Beta alanylL alanine [cytosol] + H+ [cytosol] + Phosphate [cytosol]
   Genes: CLOINNGCF_020709465_13880 or (CLOINNGCF_020709465_13875 and CLOINNGCF_020709465_13880)

3. Beta alanyl beta alanine transport via ABC system  periplasm
   ATP [cytosol] + Beta alanyl beta alanine [periplasm] + H2O [cytosol] => ADP [cytosol] + Beta alanyl beta alanine [cytosol] + H+ [cytosol] + Phosphate [cytosol]
   Genes: CLOINNGCF_020709465_13880 or (CLOINNGCF_020709465_13875 and CLOINNGCF_020709465_13880)

4. Beta alanyl L glycine transport via ABC system  periplasm
   ATP [cytosol] + Beta alanylL glycine [periplasm] + H2O [cytosol] => ADP [cytosol] + Beta alanylL glycine [cytosol] + H+ [cytosol] + Phosphate [cytosol]
   Genes: CLOINNGCF_020709465_13880 or (CLOINNGCF_020709465_13875 and CLOINNGCF_020709465_13880)

5. Beta alanyl L leucine transport via ABC system  periplasm
   ATP [cytosol] + Beta alanylL leucine [periplasm] + H2O [cytosol] => ADP [cytosol] + Beta alanylL leucine [cytosol] + H+ [cytosol] + Phosphate [cytosol]
   Genes: CLOINNGCF_020709465_13880 or (CLOINNGCF_020709465_13875 and CLOINNGCF_020709465_13880)

6. Beta alanyl L alanine transport via ABC system  periplasm
   ATP [cytosol] + Beta Alaninamide [periplasm] + H2O [cytosol] => ADP [cytosol] + Beta Alaninamide [cytosol] + H+ [cytosol] + Phosphate [cytosol]
   Genes: CLOINNGCF_020709465_13880 or (CLOINNGCF_020709465_13875 and CLOINNGCF_020709465_13880)

7. Carnosine transport via ABC system  periplasm
   ATP [cytosol] + L-Carnosine [periplasm] + H2O [cytosol] => ADP [cytosol] + L-Carnosine [cytosol] + H+ [cytosol] + Phosphate [cytosol]
   Genes: CLOINNGCF_020709465_13880 or (CLOINNGCF_020709465_13875 and CLOINNGCF_020709465_13880)

8. Urea transport via ABC system (periplasm)
   ATP [cytosol] + H2O [cytosol] + Urea [periplasm] => ADP [cytosol] + H+ [cytosol] + Phosphate [cytosol] + Urea [cytosol]
   Genes: CLOINNGCF_020709465_02405
   Rhea 32803, 32804; MetaNetX MNXR105155